thiazole biosynthesis I (facultative anaerobic bacteria) in Ruminococcus sp.
Subsystem of Generated by homology with MetaCyc database (JunGeng/Microbiota-D3), a genome-scale metabolic model of Ruminococcus sp.. It holds 4 reactions and 6 genes.

reaction | equation | compartment | EC | gene rule | PMID
RXN0-308: cysteine desulfurase;L-cysteine:[protein cysteine] sulfurtransferase | L-cysteine + -Cys- → L-alanine + C15812 | system | - | YP_007784832.1 or YP_007784921.1 | -
DXS-RXN: 1-deoxy-D-xylulose-5-phosphate synthase;1-deoxy-D-xylulose 5-phosphate synthase;1-deoxyxylulose-5-phosphate synthase | D-glyceraldehyde 3-phosphate + H+ + pyruvate → CO2 + 1-deoxy-D-xylulose 5-phosphate | system | 2.2.1.7 | YP_007782221.1 or YP_007783466.1 | -
THIAZOLSYN2-RXN: thiazole synthase;1-deoxy-D-xylulose 5-phosphate:thiol sulfurtransferase | 2-iminoacetate + 1-deoxy-D-xylulose 5-phosphate + C-terminal Gly-NH-CH(2)-C(O)SH residue → 2-[(2R,5Z)-2-carboxy-4-methylthiazol-5(2H)-ylidene]ethyl phosphate + C-terminal Gly-Gly residue + 2 H2O | system | 2.8.1.10 | YP_007784425.1 | 14567704
RXN-11319: 2-iminoacetate synthase | NADPH + S-Adenosyl-L-methionine + L-tyrosine → 5'-deoxyadenosine + 4-methylphenol + 2-iminoacetate + L-methionine + NADP+ + H+ | system | 4.1.99.19 | YP_007784426.1 | 17403671

Genes: YP_007784832.1, YP_007784921.1, YP_007782221.1, YP_007783466.1, YP_007784425.1, YP_007784426.1